bin_004 (David-Lee86/min-com-choc): pyruvate fermentation to (R)-acetoin I
Organism: an organism or community that the file does not name
3 reactions and 2 genes.

reaction | equation | compartment | EC | gene rule | PMID
ACETOLACTSYN-RXN: (S)-2-acetolactate pyruvate-lyase (carboxylating) | H+ + 2 pyruvate -> (S)-2-acetolactate + CO2 | cytosol | - | bin_004_contig1_367007_368686_+ | -
RXN-6081 | (S)-2-acetolactate + an oxidized electron carrier + H+ -> diacetyl + CO2 + a reduced two electron carrier | cytosol | - | - | -
RXN-11036: (R)-Acetoin:NAD+ oxidoreductase | diacetyl + NADH + H+ -> (R)-acetoin + NAD+ | cytosol | - | bin_004_contig1_372051_373103_+ | -